glycine biosynthesis II in an organism or community that the file does not name
Subsystem of AOryzifermentans (Anna-cell/mimeco), a genome-scale metabolic model of an organism or community that the file does not name. It holds 10 reactions and 12 genes.

reaction | equation | compartment | EC | gene rule | PMID
rxn00154_c0: pyruvate:NAD+ 2-oxidoreductase (CoA-acetylating) | Pyruvate + NAD + CoA → CO2 + NADH + Acetyl-CoA | cytosol | 1.2.4.1 | ((WP_035354178.1 or WP_063354007.1) and WP_089178949.1) or WP_006115285.1 or WP_089178363.1 or WP_089178679.1 or WP_089178747.1 or WP_089178948.1 | -
rxn00908_c0: glycine synthase | NAD + Glycine + Tetrahydrofolate → CO2 + NH3 + NADH + 5-10-Methylenetetrahydrofolate | cytosol | 1.4.4.2 | WP_193561120.1 or WP_089178363.1 or WP_089178747.1 or WP_089178948.1 or WP_089179674.1 | -
rxn01241_c0: Dihydrolipoamide:NAD+ oxidoreductase | NAD + Dihydrolipoamide ⇌ H+ + NADH + Lipoamide | cytosol | 1.8.1.4, 1.6.4.3 | WP_089178363.1 or WP_089178747.1 or WP_089178948.1 | -
rxn01418_c0: 2-oxoadipate dehydrogenase complex | H+ + NAD + CoA + 2-Oxoadipate → CO2 + NADH + Glutaryl-CoA | cytosol | 1.2.4.2 | WP_063354873.1 or WP_089178363.1 or WP_089178746.1 or WP_089178747.1 or WP_089178948.1 | -
rxn01652_c0: S-Aminomethyldihydrolipoylprotein:(6S)-tetrahydrofolate aminomethyltransferase (ammonia-forming) | H2O + 5-10-Methenyltetrahydrofolate ⇌ H+ + 5-Formyltetrahydrofolate | cytosol | 2.1.2.10 | WP_089179674.1 | -
rxn08094_c0: 2-Oxoglutarate dehydrogenase complex | NAD + 2-Oxoglutarate + CoA → CO2 + NADH + Succinyl-CoA | cytosol | 1.2.4.2 | WP_063354873.1 or WP_089178363.1 or WP_089178746.1 or WP_089178747.1 or WP_089178948.1 | -
rxn15694_c0: enzyme N6-(dihydrolipoyl)lysine:NAD+ oxidoreductase | NAD + Dihydrolipoamide-E ⇌ H+ + NADH + Enzyme N6-(lipoyl)lysine | cytosol | 1.8.1.4, 1.6.4.3 | WP_089178363.1 or WP_089178747.1 or WP_089178948.1 | -
rxn06377_c0: glycine:lipoylprotein oxidoreductase (decarboxylating and acceptor-aminomethylating) | H+ + Glycine + Lipoylprotein ⇌ CO2 + S-Aminomethyldihydrolipoylprotein | cytosol | 1.4.4.2 | WP_193561120.1 | -
rxn06600_c0: S-aminomethyldihydrolipoylprotein:(6S)-tetrahydrofolate aminomethyltransferase (ammonia-forming) | Tetrahydrofolate + S-Aminomethyldihydrolipoylprotein → NH3 + 5-10-Methylenetetrahydrofolate + Dihydrolipolprotein | cytosol | 2.1.2.10 | WP_089179674.1 | -
rxn06493_c0: dihydrolipoylprotein:NAD+ oxidoreductase | NAD + Dihydrolipolprotein ⇌ H+ + NADH + Lipoylprotein | cytosol | 1.8.1.4, 1.6.4.3 | WP_089178363.1 or WP_089178747.1 or WP_089178948.1 | -

Genes: WP_035354178.1, WP_063354007.1, WP_089178949.1, WP_006115285.1, WP_089178363.1, WP_089178679.1, WP_089178747.1, WP_089178948.1, WP_193561120.1, WP_089179674.1, WP_063354873.1, WP_089178746.1